ubiquinol-8 biosynthesis (eukaryotic) in Hallella bergensis
Subsystem of 242750.0 (lanl/friendlyNets), a genome-scale metabolic model of Hallella bergensis. It holds 3 reactions.
The model file names no subsystems; reactions are grouped by the subsystem or pathway that their identifiers have in BiGG, VMH, KEGG or MetaCyc, so a group may be only a fragment of its pathway.

1. RXN-9277, EC 1.14.13.-
   NADPH + O2 + H+ + 3-Octaprenyl-4-hydroxybenzoate -> 3,4-dihydroxy-5-all-trans-octaprenylbenzoate + H2O + NADP  (cytosol)

2. 3-octaprenyl-4,5-dihydroxybenzoate methyltransferase, EC 2.1.1.114
   S-Adenosyl-L-methionine + 3,4-dihydroxy-5-all-trans-octaprenylbenzoate -> S-Adenosyl-homocysteine + H+ + 3-(3,7,11,15,19,23-octamethyltetracosa-2,6,10,14,18,22-hexaenyl) -4-hydroxy-5-methoxy-benzoic acid  (cytosol)

3. RXN-9283, EC 4.1.1.-
   3-(3,7,11,15,19,23-octamethyltetracosa-2,6,10,14,18,22-hexaenyl) -4-hydroxy-5-methoxy-benzoic acid + H+ -> CO2 + 2-Octaprenyl-6-methoxyphenol  (cytosol)